SRR9220513.asm1 (Gibbons-Lab/2021_microbiome_course_data): Exchange and demand reactions
Organism: an organism or community that the file does not name
267 reactions.

Boundary reactions, cytosol, leaves the system: 2-Octaprenyl-6-hydroxyphenol; 4-hydroxy-5-methyl-3(2H)-furanone; Lipoate (protein bound).

Boundary reactions, extracellular space, both ways: (R)-Propane-1,2-diol; (S)-Propane-1,2-diol; 1,4-alpha-D-glucan; 2,5-diketo-D-gluconate; 2-Dehydro-D-gluconate; 2 hydroxy 3 methyl butanoate; 2 hydroxy 3 methyl pentanoate; 2 Hydroxymethyl phenol; N 2 methyl 3 5 dinitrophenyl 4 methyl 3 5 dinitroaniline; 2 methylpropanoic acid; 2-Phosphoglycolate; 3,4-Dihydroxybenzoate; N N bis 3 5 dinitrotolyl amine; 3-Methylbutanoic acid; 3 methylbutanoic acid; 4-Aminobutanoate; 4-Aminobenzoate; 4-aminobenzoyl-glutamate; 4-Amino-5-hydroxymethyl-2-methylpyrimidine; 4-Hydroxy-benzyl alcohol; 4-Hydroxybenzoate; Trans 4 Hydroxy L proline; 4 Oxopentanoate; 5-Aminopentanoate; 5'-deoxyribose; L-alanine-L-glutamate; L-Cysteate; 3 Hydroxypentanoic acid; 4-aminobenzoate-glutamate; L Arabinitol; Acetate; Acetaldehyde; N-Acetyl-D-glucosamine; N-Acetyl-D-mannosamine; N-Acetylmuramate; N-Acetylneuraminate; R Acetoin; Acetamide; Adenine; Adenosine; Beta-Alanine; Ala L asp L; Ala L glu L; Ala-L-Thr-L; D-Alanine; L-Alanine; Ala-Gln; Ala-His; Ala-Leu; D-Alanyl-D-alanine; L-alanylglycine; N-Acetyl-D-glucosamine(anhydrous)N-Acetylmuramic acid; L-Arabinose; Arbutin; L-Arginine; L-Ascorbate; L-Asparagine; L-Aspartate; Biotin; Butyrate (n-C4:0); Benzoate; Calcium; Cellulose (n=4 repeating units); Cellobiose; Cys Gly; Choline; Choline sulfate; N,N'-diacetylchitobiose; Citrate; Chloride; Carboxymycobactin T (R=8 carbon, final carbon is carboxyl group); CO2; Co2+; L-Carnitine; Copper; Cu+; L-Cysteine; L-Cystathionine; Cytidine; 2,3-dihydroxybenzoate; Diacetylchitobiose; Deoxyadenosine; Deoxycytidine; Dextrin; Deoxyguanosine; Dihydroxyacetone; Deoxyinosine; Deoxyribose; Deoxyuridine; Enterochelin; Ethanolamine; Fe2+; Iron (Fe3+); Fe(III)dicitrate; Ferrypyoverdine P putida KT2440 specific; Fe-enterobactin; Folate; Formate; D-Fructose; Fumarate; Sn-Glycero-3-phosphocholine; Sn-Glycero-3-phosphoethanolamine; Glycerophosphoglycerol; Sn-Glycero-3-phospho-1-inositol; Glycerophosphoserine; Beta D-Galactose; D-Galactose; D-Galactarate; D-Galactonate; D Galactarate; Galactomannan(n=4 repeat units mannose, alpha-1,4 man); Galactomannan(n=6 repeat units mannose, alpha-1,4 man); Galactitol; D-Galacturonate; D-Glucosamine; D-Glucose; Alpha D-glucose; D Gluconate; D-Glucarate; D-Glucuronate; L-Glutamine; L-Glutamate; Beta-1,3/1,4-glucan (Barley, n=4, Glc beta1->3,4 Glc); Beta-1,3/1,4-glucan (Barley, n=6, Glc beta1->3,4 Glc); Gly asn L; Gly asp L; Gly-Cys; Glycine; Gly-Gln; Gly glu L; Gly-Leu; Gly-Met; Gly-Phe; Gly pro L C7H12N2O3; Gly-Tyr; D-Glyceraldehyde; Glycine betaine; Glycerol 2-phosphate; Glycerol 3-phosphate; (R)-Glycerate; Glycerol; Glycine-glycine-glutamine tripeptide; Oxidized glutathione; Reduced glutathione; Guanine; Hydrogen peroxide; H2O; Hydrogen sulfide; H+; Bicarbonate.

Boundary reactions, extracellular space, both ways: Hexanesulfonate; L-Histidine; Hydroquinone; Hypoxanthine; Isobutanol; Isocitrate; Indole 3 acetaldehyde; L-Isoleucine; Indole 3 acetate; Myo-Inositol; Inosine; Iron bound extracellular staphyloferrin A; Iron bound extracellular staphyloferrin B; Potassium; L-Lactate; Lactose; L-Leucine; Lipoate; Laminaribiose; L-Lysine; Lysine-glutamine-glycine tripeptide; Alpha Methyl D glucoside; L-Malate; Maltose; Maltoheptaose; Maltohexaose; Maltotriose; Maltotetraose; D-Mannose; Mannobiose (beta-1,4); 2(alpha-D-Mannosyl)-D-glycerate; Mannotriose (beta-1,4); Beta Methylglucoside; Melibiose; Methanol; Met L ala L C8H16N2O3S; D-Methionine; L-Methionine; L methionine R oxide; L Methionine S oxide; L-methionine-R-sulfoxide; L-Methionine Sulfoxide; Magnesium; Manganese; D-Mannitol 1-phosphate; D-Mannitol; Molybdate; Methanesulfonate; Nitrous oxide; Ammonium; Nitrite; Nitrate; Nitric oxide; O2; L Ornithine; Ornithine; Oxalate; Phenylacetaldehyde; Phenylethyl alcohol; Phenethylamine; L-Phenylalanine; Protoheme; Phosphate; (R)-Pantothenate; Diphosphate; L-Proline; Proline-histidine-glutamine tripeptide; Putrescine; Pyoverdine P putida specific; Raffinose; D-Ribose; Riboflavin C17H20N4O6; L-Rhamnose; Sulfur; Salicylate; Salmochelin-S4; Salmochelin-S4-Fe-III; Salicin; D-Sorbitol; Selenate; D-Serine; L-Serine; Serine-glutamine-glycine tripeptide; Selenite; Sulfite; Sulfate; Spermidine; Staphyloferrin A; Staphyloferrin B; Succinate; Sucrose; Taurine; Tagatose; Thiamin; L-Threonine; Thymidine; 2 4 6 Trinitrotoluene; Trehalose; L-Tryptophan; Thiosulfate; L-Tyrosine; Undecaprenyl diphosphate; Undecaprenyl phosphate; Uracil; Urate; Urea; Uridine; L-Valine; Xanthine; Xylotriose; D-Xylose; Xylan (4 backbone units, 1 glcur side chain); Xylobiose; Zinc.